A KEGG organism pathway
Organism: Chlamydia trachomatis RC-J/943 (Prokaryotes > Bacteria > Chlamydiota > Chlamydia)
The steps and any description are KEGG's general ones. This genome's genes are matched to them by orthology.

Reactions:
Thiamin diphosphate => Thiamin triphosphate. Thiamin diphosphate + ADP <=> Thiamin triphosphate + AMP (R11319, EC 2.7.4.3). Catalysed by adenylate kinase: adk (CTRC943_00665).
D-Glyceraldehyde 3-phosphate + Pyruvate => 1-Deoxy-D-xylulose 5-phosphate. Pyruvate + D-Glyceraldehyde 3-phosphate <=> 1-Deoxy-D-xylulose 5-phosphate + CO2 (R05636, EC 2.2.1.7). Catalysed by 1-deoxy-D-xylulose-5-phosphate synthase: CTRC943_01710.
[Enzyme]-cysteine + L-Cysteine => [Enzyme]-S-sulfanylcysteine. [Enzyme]-cysteine + L-Cysteine <=> [Enzyme]-S-sulfanylcysteine + L-Alanine (R07460, EC 2.8.1.7). Catalysed by cysteine desulfurase: CTRC943_03810, CTRC943_01320.

Name of this pathway: Thiamine metabolism - Chlamydia trachomatis RC-J/943
KEGG pathway ctcj00730
Class: Metabolism > Metabolism of cofactors and vitamins
